One subsystem of 2026724.0 (lanl/friendlyNets), a genome-scale metabolic model of Chloroflexota bacterium: 7 reactions and 2 genes.
The model file names no subsystems; reactions are grouped by the subsystem or pathway that their identifiers have in BiGG, VMH, KEGG or MetaCyc, so a group may be only a fragment of its pathway.

reaction | equation | compartment | EC | gene rule | PMID
Biotin:CoA ligase (AMP-forming) | BIOT + ATP => PPi + Biotinyl-5-AMP | cytosol | 6.2.1.11, 6.3.4.10, 6.3.4.11 | UCD99218.1 | -
Biotinyl-5'-AMP:apo-[carboxylase] ligase (AMP-forming) | Biotinyl-5-AMP + Apo-[carboxylase] <=> AMP + H+ + Holo-[carboxylase] | cytosol | 6.3.4.10, 6.3.4.11, 6.3.4.15 | UCD99218.1 | -
6-Carboxyhexanoyl-CoA:L-alanine C-carboxyhexanoyltransferase (decarboxylating) | Pimeloyl-CoA + L-Alanine + H+ => 8-Amino-7-oxononanoate + CoA + CO2 | cytosol | 2.3.1.47 | UCD98067.1 | -
S-Adenosyl-L-methionine:8-amino-7-oxononanoate aminotransferase | S-Adenosyl-L-methionine + 8-Amino-7-oxononanoate => 7-8-Diaminononanoate + S-Adenosyl-4-methylthio-2-oxobutanoate | cytosol | 2.6.1.62 | - | -
7,8-Diaminononanoate:carbon-dioxide cyclo-ligase | ATP + CO2 + 7-8-Diaminononanoate => ADP + Phosphate + 3 H+ + Dethiobiotin | cytosol | 6.3.3.3 | - | -
pimelyl-[acyl-carrier protein] methyl ester hydrolase | H2O + O-[S-(6-methoxycarbonylhexanoyl)pantetheine-4'-phosphoryl]-L-serine(1-) residue => Methanol + 7-Hydroxy-7-oxoheptanoyl-[acyl-carrier protein] | cytosol | 3.1.1.85 | - | -
RXN-11484 | 7-Hydroxy-7-oxoheptanoyl-[acyl-carrier protein] + L-Alanine + H+ => CO2 + 8-Amino-7-oxononanoate + ACP | cytosol | 2.3.1.47 | UCD98067.1 | -

Subsystem: Biotin metabolism